One subsystem of Lactobacillus brevis strain EF (Tjmoutinho/Lactobacillus), a genome-scale metabolic model of Levilactobacillus brevis: 4 reactions and 4 genes.
The model file names no subsystems; reactions are grouped by the subsystem or pathway that their identifiers have in BiGG, VMH, KEGG or MetaCyc, so a group may be only a fragment of its pathway.

reaction | equation | compartment | EC | gene rule | PMID
beta-Alanyl-N(pai)-methyl-L-histidine hydrolase | H2O + Anserine <-> beta-Alanine + 1-Methylhistidine | cytosol | 3.4.13.20, 3.4.13.5 | 1580__SBML_DOTpSBML_DOT__peg_._2116 | -
N-Formyl-L-aspartate amidohydrolase | H2O + N-Formyl-L-aspartate <-> L-Aspartate + Formate | cytosol | 3.5.1.15, 3.5.1.8 | 1580__SBML_DOTpSBML_DOT__peg_._2764 | -
Imidazole acetaldehyde:NAD+ oxidoreductase | H2O + NAD + Imidazole acetaldehyde -> NADH + 2 H+ + 4-Imidazoleacetate | cytosol | 1.2.1.3 | 1580__SBML_DOTpSBML_DOT__peg_._2937 | -
5-Formiminotetrahydrofolate:L-glutamate N-formiminotransferase | L-Glutamate + 5-Formiminotetrahydrofolate <-> Tetrahydrofolate + N-Formimino-L-glutamate | cytosol | 2.1.2.5 | 1580__SBML_DOTpSBML_DOT__peg_._1889 | -

Subsystem: Histidine metabolism